Glycerolipid metabolism in Mycoplasmoides pneumoniae M129-B7
Subsystem of 1238993.3 (emmamglass/PATHGENN), a genome-scale metabolic model of Mycoplasmoides pneumoniae M129-B7. It holds 5 reactions and 3 genes.
The model file names no subsystems; reactions are grouped by the subsystem or pathway that their identifiers have in BiGG, VMH, KEGG or MetaCyc, so a group may be only a fragment of its pathway.
Gene identifiers with a prefix, such as uue:UUR10_0021, appear to be sequence matches in KEGG and can belong to other species.

1. Diacylglycerol Acylhydrolase, EC 3.1.1.3, 3.1.1.79
   1,2-Diacyl-sn-glycerol + H2O <-> Carboxylic acid + Glyceride + H+  (cytosol)
   Genes: uue:UUR10_0021

2. Triacylglycerol acylhydrolase, EC 3.1.1.3
   Triglyceride + H2O <-> 1,2-Diacyl-sn-glycerol + Fatty acid + H+  (cytosol)
   Genes: uue:UUR10_0021

3. UDPglucose:1,2-diacylglycerol 3-D-glucosyltransferase, EC 2.4.1.157, 2.4.1.336
   UDP-glucose + 1,2-Diacyl-sn-glycerol <-> Glcbeta1->3acyl2Gro + UDP  (cytosol)
   Genes: mpn:MPN483

4. Diglucosyl diacylglycerol synthase, EC 2.4.1.-, 2.4.1.315
   Glcbeta1->3acyl2Gro + UDP-glucose <-> Diglucosyl-diacylglycerol + UDP  (cytosol)
   Genes: mpn:MPN483

5. ATP:glycerol 3-phosphotransferase, EC 2.7.1.30
   Glycerol + ATP <-> ADP + H+ + Glycerol-3-phosphate  (cytosol)
   Genes: mpm:MPNA0500

Genes: uue:UUR10_0021, mpn:MPN483, mpm:MPNA0500